Pathway: Metabolic pathways - Ensifer adhaerens OV14 (part 8 of 10)
KEGG pathway ead01100
Organism: Ensifer adhaerens OV14 (Prokaryotes > Bacteria > Alphaproteobacteria > Ensifer)
Projected from a reference pathway through KEGG orthologs, so not all of it need apply to this organism.

## Further reactions
- Deoxyadenosine <=> Adenine. Deoxyadenosine + Orthophosphate <=> Adenine + 2-Deoxy-D-ribose 1-phosphate (R02557, EC 2.4.2.1). Catalysed by purine-nucleoside phosphorylase: deoD.
- S-Sulfanylglutathione <=> Sulfite. S-Sulfanylglutathione + Oxygen + H2O <=> Glutathione + Sulfite (R08678, EC 1.13.11.18). Catalysed by sulfur dioxygenase: OV14_3417.
- Methanesulfonic acid <=> Sulfite. Methanesulfonic acid + Reduced FMN + Oxygen <=> FMN + Sulfite + H2O + Formaldehyde (R10206, EC 1.14.14.34, 1.14.14.5). Catalysed by alkanesulfonate monooxygenase: ssuD (OV14_a0551), ssuD (OV14_b0771).
- L-Methionine <=> Methanethiol. L-Methionine + H2O <=> Methanethiol + Ammonia + 2-Oxobutanoate (R00654, EC 4.4.1.11). Catalysed by methionine-gamma-lyase: OV14_3720, metZ (OV14_b0073).
- S-Methyl-5-thio-D-ribulose 1-phosphate <=> S-Methyl-1-thio-D-xylulose 5-phosphate (R12718, EC 5.3.3.23). Catalysed by S-methyl-5-thioribulose 1-phosphate isomerase: rbcL2 (OV14_a1403).
- Cob(II)yrinate a,c diamide <=> Cob(I)yrinate a,c diamide. 2 Cob(II)yrinate a,c diamide + Reduced FMN <=> 2 Cob(I)yrinate a,c diamide + FMN + 2 H+ (R05218, EC 1.16.8.-). Catalysed by cob(II)yrinic acid a,c-diamide reductase: OV14_2932.
- Cob(I)yrinate a,c diamide <=> Adenosyl cobyrinate a,c diamide. Cob(I)yrinate a,c diamide + ATP <=> Adenosyl cobyrinate a,c diamide + Triphosphate (R05220, EC 2.5.1.17). Catalysed by cob(I)alamin adenosyltransferase: OV14_0101; cob(I)alamin adenosyltransferase: cobO.
- 1-(5'-Phosphoribosyl)-5-amino-4-imidazolecarboxamide <=> 5-Amino-4-imidazolecarboxyamide. 1-(5'-Phosphoribosyl)-5-amino-4-imidazolecarboxamide + Diphosphate <=> 5-Amino-4-imidazolecarboxyamide + 5-Phospho-alpha-D-ribose 1-diphosphate (R04378, EC 2.4.2.7). Catalysed by adenine phosphoribosyltransferase: apt.
- Hypoxanthine <=> Adenine. Adenine + H2O <=> Hypoxanthine + Ammonia (R01244, EC 3.5.4.2). Catalysed by adenine deaminase: adeC (OV14_3882), adeC (OV14_a0121), adeC (OV14_a0124), adeC (OV14_a0388).
- Hypoxanthine <=> Deoxyinosine. Deoxyinosine + Orthophosphate <=> Hypoxanthine + 2-Deoxy-D-ribose 1-phosphate (R02748, EC 2.4.2.1). Catalysed by purine-nucleoside phosphorylase: deoD.
- IMP <=> Hypoxanthine. IMP + Diphosphate <=> Hypoxanthine + 5-Phospho-alpha-D-ribose 1-diphosphate (R01132, EC 2.4.2.8). Catalysed by hypoxanthine phosphoribosyltransferase: OV14_0115.
- Dimethylallyl diphosphate <=> tRNA containing 6-isopentenyladenosine. Dimethylallyl diphosphate + tRNA adenine <=> Diphosphate + tRNA containing 6-isopentenyladenosine (R01122, EC 2.5.1.75). Catalysed by tRNA dimethylallyltransferase: OV14_3513.
- 3-Methyl-2-oxobutanoic acid <=> [Dihydrolipoyllysine-residue (2-methylpropanoyl)transferase] S-(2-methylpropanoyl)dihydrolipoyllysine. 3-Methyl-2-oxobutanoic acid + Enzyme N6-(lipoyl)lysine <=> [Dihydrolipoyllysine-residue (2-methylpropanoyl)transferase] S-(2-methylpropanoyl)dihydrolipoyllysine + CO2 (R01701, EC 1.2.4.4). Catalysed by 2-oxoisovalerate dehydrogenase E1 component subunit alpha: bkdA1; 2-oxoisovalerate dehydrogenase E1 component subunit beta: bkdA2.
- 2-Oxobutanoate <=> 2-(alpha-Hydroxypropyl)thiamine diphosphate. 2-Oxobutanoate + Thiamin diphosphate <=> 2-(alpha-Hydroxypropyl)thiamine diphosphate + CO2 (R10996, EC 1.2.4.4). Catalysed by 2-oxoisovalerate dehydrogenase E1 component subunit alpha: bkdA1; 2-oxoisovalerate dehydrogenase E1 component subunit beta: bkdA2.
- 2-(alpha-Hydroxypropyl)thiamine diphosphate <=> Enzyme N6-(S-propyldihydrolipoyl)lysine. 2-(alpha-Hydroxypropyl)thiamine diphosphate + Enzyme N6-(lipoyl)lysine <=> Enzyme N6-(S-propyldihydrolipoyl)lysine + Thiamin diphosphate (R10997, EC 1.2.4.4). Catalysed by 2-oxoisovalerate dehydrogenase E1 component subunit alpha: bkdA1; 2-oxoisovalerate dehydrogenase E1 component subunit beta: bkdA2.
- (S)-3-Methyl-2-oxopentanoic acid <=> [Dihydrolipoyllysine-residue (2-methylpropanoyl)transferase] S-(2-methylbutanoyl)dihydrolipoyllysine. (S)-3-Methyl-2-oxopentanoic acid + Enzyme N6-(lipoyl)lysine <=> [Dihydrolipoyllysine-residue (2-methylpropanoyl)transferase] S-(2-methylbutanoyl)dihydrolipoyllysine + CO2 (R04225, EC 1.2.4.4). Catalysed by 2-oxoisovalerate dehydrogenase E1 component subunit alpha: bkdA1; 2-oxoisovalerate dehydrogenase E1 component subunit beta: bkdA2.
- (S)-2-Methylbutanoyl-CoA <=> [Dihydrolipoyllysine-residue (2-methylpropanoyl)transferase] S-(2-methylbutanoyl)dihydrolipoyllysine. (S)-2-Methylbutanoyl-CoA + Enzyme N6-(dihydrolipoyl)lysine <=> CoA + [Dihydrolipoyllysine-residue (2-methylpropanoyl)transferase] S-(2-methylbutanoyl)dihydrolipoyllysine (R03174, EC 2.3.1.168). Catalysed by 2-oxoisovalerate dehydrogenase E2 component (dihydrolipoyl transacylase): bkdB.
- alpha-D-Glucose <=> D-Fructose (R00878, EC 5.3.1.5). Catalysed by xylose isomerase: xylA (OV14_0414).
- D-Fructose <=> D-Fructose 6-phosphate. ATP + D-Fructose <=> ADP + D-Fructose 6-phosphate (R00760, EC 2.7.1.4). Catalysed by fructokinase: OV14_0527, OV14_1404.
- D-Fructose 1-phosphate <=> Glycerone phosphate. D-Fructose 1-phosphate <=> Glycerone phosphate + D-Glyceraldehyde (R02568, EC 4.1.2.13). Catalysed by fructose-bisphosphate aldolase, class I: fbaB; fructose-bisphosphate aldolase, class II: cbbA1.
- D-Mannose <=> D-Mannose 6-phosphate. Protein N(pi)-phospho-L-histidine + D-Mannose <=> Protein histidine + D-Mannose 6-phosphate (R02630, EC 2.7.1.191). Catalysed by mannose PTS system EIIA component: OV14_0920.
- alpha-D-Glucose <=> beta-D-Glucose (R01602, EC 5.1.3.3). Catalysed by aldose 1-epimerase: galM.
- beta-D-Glucose <=> beta-D-Glucose 6-phosphate. ATP + beta-D-Glucose <=> ADP + beta-D-Glucose 6-phosphate (R01600, EC 2.7.1.2). Catalysed by glucokinase: glk.
- CTP <=> CMP. CTP + H2O <=> CMP + Diphosphate (R00515, EC 3.6.1.9, 3.6.1.-). Catalysed by nucleoside triphosphate diphosphatase: OV14_2540; nucleoside triphosphate pyrophosphatase: OV14_0878, OV14_1523.
- CMP <=> Cytidine. CMP + H2O <=> Cytidine + Orthophosphate (R00511, EC 3.1.3.5). Catalysed by 5'/3'-nucleotidase: surE; 5'-nucleotidase / UDP-sugar diphosphatase: OV14_0300.
- Cytidine <=> Uridine. Cytidine + H2O <=> Uridine + Ammonia (R01878, EC 3.5.4.5). Catalysed by cytidine deaminase: OV14_0966.
- Uracil <=> Cytosine. Cytosine + H2O <=> Uracil + Ammonia (R00974, EC 3.5.4.1). Catalysed by cytosine/creatinine deaminase: codA1 (OV14_a1039), codA1 (OV14_b0322).
- Uracil <=> Pseudouridine 5'-phosphate. Uracil + D-Ribose 5-phosphate <=> Pseudouridine 5'-phosphate + H2O (R01055, EC 4.2.1.70). Catalysed by pseudouridylate synthase: OV14_2976.
- CDP <=> CMP. ATP + CMP <=> ADP + CDP (R00512, EC 2.7.4.25). Catalysed by CMP/dCMP kinase: OV14_1113.
- dCTP <=> dUTP. dCTP + H2O <=> dUTP + Ammonia (R02325, EC 3.5.4.13). Catalysed by dCTP deaminase: dcd (OV14_1443).
- dUDP <=> dUMP. ATP + dUMP <=> ADP + dUDP (R02098, EC 2.7.4.9). Catalysed by dTMP kinase: tmk.
- L-Lysine <=> (3S)-3,6-Diaminohexanoate (R00461, EC 5.4.3.2). Catalysed by lysine 2,3-aminomutase: OV14_1148.
- D-Lysine <=> 6-Amino-2-oxohexanoate. D-Lysine + 2-Oxo acid <=> 6-Amino-2-oxohexanoate + D-Amino acid (R02851, EC 2.6.1.21). Catalysed by D-alanine transaminase: OV14_2537, OV14_a0195.
- L-Serine <=> D-Serine (R00589, EC 5.1.1.10). Catalysed by amino-acid racemase: asr.
- L-Serine <=> Dehydroalanine. L-Serine <=> Dehydroalanine + H2O (R00590, EC 4.3.1.17). Catalysed by L-serine dehydratase: OV14_2466.
- L-Serine <=> 5,10-Methylenetetrahydromethanopterin. L-Serine + 5,6,7,8-Tetrahydromethanopterin <=> 5,10-Methylenetetrahydromethanopterin + Glycine + H2O (R09099, EC 2.1.2.1). Catalysed by glycine hydroxymethyltransferase: glyA.
- D-Glycerate <=> 2-Hydroxy-3-oxopropanoate. D-Glycerate + NAD+ <=> 2-Hydroxy-3-oxopropanoate + NADH + H+ (R01745, EC 1.1.1.60). Catalysed by 2-hydroxy-3-oxopropionate reductase: OV14_a0423.
- D-Glycerate <=> 2-Hydroxy-3-oxopropanoate. D-Glycerate + NADP+ <=> 2-Hydroxy-3-oxopropanoate + NADPH + H+ (R01747, EC 1.1.1.60). Catalysed by 2-hydroxy-3-oxopropionate reductase: OV14_a0423.
- N-Acetyl-D-glucosamine <=> N-Acetyl-alpha-D-glucosamine 1-phosphate. N-Acetyl-D-glucosamine + ATP <=> N-Acetyl-alpha-D-glucosamine 1-phosphate + ADP (R08968, EC 2.7.1.162, 2.7.1.-). Catalysed by N-acetylmuramate 1-kinase: OV14_0916.
- Chitobiose <=> N-Acetyl-D-glucosamine. Chitobiose + H2O <=> 2 N-Acetyl-D-glucosamine (R00022, EC 3.2.1.52). Catalysed by beta-N-acetylhexosaminidase: OV14_2610, OV14_a0225; hexosaminidase: OV14_a0484, OV14_a1590.
- Uroporphyrinogen I <=> Coproporphyrinogen I. Uroporphyrinogen I <=> Coproporphyrinogen I + 4 CO2 (R04972, EC 4.1.1.37). Catalysed by uroporphyrinogen decarboxylase: hemE.
- Heme <=> Heme O. Heme + H2O + trans,trans-Farnesyl diphosphate <=> Heme O + Diphosphate (R07411, EC 2.5.1.141). Catalysed by heme o synthase: ctaB (OV14_1845).
- Heme O <=> Heme A. Heme O + H2O + 2 Acceptor <=> Heme A + 2 Reduced acceptor (R07412, EC 1.17.99.9). Catalysed by heme a synthase: OV14_2276.
- Hydroxyproline <=> L-1-Pyrroline-3-hydroxy-5-carboxylate. Hydroxyproline + NAD+ <=> L-1-Pyrroline-3-hydroxy-5-carboxylate + NADH + H+ (R03291, EC 1.5.1.2). Catalysed by pyrroline-5-carboxylate reductase: proC2, proC1.
- Hydroxyproline <=> L-1-Pyrroline-3-hydroxy-5-carboxylate. Hydroxyproline + NADP+ <=> L-1-Pyrroline-3-hydroxy-5-carboxylate + NADPH + H+ (R03293, EC 1.5.1.2). Catalysed by pyrroline-5-carboxylate reductase: proC2, proC1.
- alpha-D-Ribose 1-phosphate <=> D-Ribose 5-phosphate (R01057, EC 5.4.2.2, 5.4.2.7). Catalysed by phosphoglucomutase: OV14_0351; phosphopentomutase: deoB (OV14_0972).
- UMP <=> UTP. UTP + H2O <=> UMP + Diphosphate (R00662, EC 3.6.1.9, 3.6.1.-). Catalysed by nucleoside triphosphate diphosphatase: OV14_2540; nucleoside triphosphate pyrophosphatase: OV14_0878, OV14_1523.
- UMP <=> Uridine. UMP + H2O <=> Uridine + Orthophosphate (R00963, EC 3.1.3.5). Catalysed by 5'/3'-nucleotidase: surE; 5'-nucleotidase / UDP-sugar diphosphatase: OV14_0300.
- UMP <=> Uracil. UMP + Diphosphate <=> Uracil + 5-Phospho-alpha-D-ribose 1-diphosphate (R00966, EC 2.4.2.9). Catalysed by uracil phosphoribosyltransferase: OV14_0970.
- Thiamin diphosphate <=> Thiamin triphosphate. Thiamin diphosphate + ADP <=> Thiamin triphosphate + AMP (R11319, EC 2.7.4.3). Catalysed by adenylate kinase: OV14_2433.
- Inositol 1-phosphate <=> myo-Inositol. Inositol 1-phosphate + H2O <=> myo-Inositol + Orthophosphate (R01185, EC 3.1.3.25). Catalysed by myo-inositol-1(or 4)-monophosphatase: suhB, OV14_1737, OV14_a0238, OV14_a0631, OV14_a1446, OV14_a1879, OV14_b1206.
- myo-Inositol <=> 2,4,6/3,5-Pentahydroxycyclohexanone. myo-Inositol + NAD+ <=> 2,4,6/3,5-Pentahydroxycyclohexanone + NADH + H+ (R01183, EC 1.1.1.18). Catalysed by myo-inositol 2-dehydrogenase / D-chiro-inositol 1-dehydrogenase: idhA2 (OV14_3940).
- 2,4,6/3,5-Pentahydroxycyclohexanone <=> 3D-3,5/4-Trihydroxycyclohexane-1,2-dione. 2,4,6/3,5-Pentahydroxycyclohexanone <=> 3D-3,5/4-Trihydroxycyclohexane-1,2-dione + H2O (R02782, EC 4.2.1.44). Catalysed by inosose dehydratase: OV14_1256, OV14_a1124, OV14_b1379.
- 3D-3,5/4-Trihydroxycyclohexane-1,2-dione <=> 5-Deoxy-D-glucuronate. 3D-3,5/4-Trihydroxycyclohexane-1,2-dione + H2O <=> 5-Deoxy-D-glucuronate (R08603, EC 3.7.1.22). Catalysed by 3D-(3,5/4)-trihydroxycyclohexane-1,2-dione acylhydrolase (decyclizing): OV14_1258, iolD (OV14_b1381).
- 5-Deoxy-D-glucuronate <=> 2-Deoxy-5-keto-D-gluconic acid (R08503, EC 5.3.1.30). Catalysed by 5-deoxy-glucuronate isomerase: iolB (OV14_1255), iolB (OV14_b1382).
- Menaquinone <=> Menaquinol. Menaquinone + H+ + NADH <=> Menaquinol + NAD+ (R02964, EC 1.6.5.2). Catalysed by NAD(P)H dehydrogenase (quinone): OV14_1180, OV14_a0880; NAD(P)H dehydrogenase (quinone): OV14_1949, OV14_2793; NAD(P)H dehydrogenase (quinone): OV14_3475.
- 4-Hydroxybenzoate <=> 3,4-Dihydroxybenzoate. 4-Hydroxybenzoate + Oxygen + NADPH + H+ <=> 3,4-Dihydroxybenzoate + NADP+ + H2O (R01298, EC 1.14.13.2). Catalysed by p-hydroxybenzoate 3-monooxygenase: pobA (OV14_a1000).
- 2-Polyprenyl-6-methoxyphenol <=> 2-Polyprenyl-6-methoxy-1,4-benzoquinone. 2-Polyprenyl-6-methoxyphenol + Oxygen <=> 2-Polyprenyl-6-methoxy-1,4-benzoquinone + H2O (R08773, EC 1.14.13.-). Catalysed by 2-octaprenyl-6-methoxyphenol hydroxylase: OV14_0706, OV14_2757.
- 2-Polyprenyl-6-methoxy-1,4-benzoquinone <=> 2-Polyprenyl-3-methyl-6-methoxy-1,4-benzoquinone. 2-Polyprenyl-6-methoxy-1,4-benzoquinone + S-Adenosyl-L-methionine <=> 2-Polyprenyl-3-methyl-6-methoxy-1,4-benzoquinone + S-Adenosyl-L-homocysteine (R08774). Catalysed by demethylmenaquinone methyltransferase / 2-methoxy-6-polyprenyl-1,4-benzoquinol methylase: ubiE3.
- Links Ubiquinol and Ubiquinone. 2 Ubiquinol + Oxygen + 4 H+ <=> 2 Ubiquinone + 2 H2O + 4 H+ (R11325, EC 7.1.1.7). Catalysed by cytochrome bd ubiquinol oxidase subunit I: OV14_1487; cytochrome bd ubiquinol oxidase subunit II: OV14_1486.
- Links Ubiquinol and Ubiquinone. 2 Ubiquinol + Oxygen + 8 H+ <=> 2 Ubiquinone + 2 H2O + 8 H+ (R11335, EC 7.1.1.3). Catalysed by cytochrome o ubiquinol oxidase subunit II: cyoA (OV14_a1428); cytochrome o ubiquinol oxidase subunit I: cyoB (OV14_a1427).
- meso-2,6-Diaminoheptanedioate <=> UDP-N-acetylmuramoyl-L-alanyl-gamma-D-glutamyl-meso-2,6-diaminopimelate. ATP + UDP-N-acetylmuramoyl-L-alanyl-D-glutamate + meso-2,6-Diaminoheptanedioate <=> ADP + Orthophosphate + UDP-N-acetylmuramoyl-L-alanyl-gamma-D-glutamyl-meso-2,6-diaminopimelate (R02788, EC 6.3.2.13). Catalysed by UDP-N-acetylmuramoyl-L-alanyl-D-glutamate--2,6-diaminopimelate ligase: murE (OV14_3587).
- UDP-N-acetylmuramoyl-L-alanyl-gamma-D-glutamyl-meso-2,6-diaminopimelate <=> UDP-N-acetylmuramoyl-L-alanyl-D-glutamyl-6-carboxy-L-lysyl-D-alanyl-D-alanine. ATP + UDP-N-acetylmuramoyl-L-alanyl-gamma-D-glutamyl-meso-2,6-diaminopimelate + D-Alanyl-D-alanine <=> ADP + Orthophosphate + UDP-N-acetylmuramoyl-L-alanyl-D-glutamyl-6-carboxy-L-lysyl-D-alanyl-D-alanine (R04617, EC 6.3.2.10). Catalysed by UDP-N-acetylmuramoyl-tripeptide--D-alanyl-D-alanine ligase: murF (OV14_3586).
- UDP-N-acetylmuramoyl-L-alanyl-D-glutamyl-6-carboxy-L-lysyl-D-alanyl-D-alanine <=> Undecaprenyl-diphospho-N-acetylmuramoyl-L-alanyl-D-glutamyl-meso-2,6-diaminopimeloyl-D-alanyl-D-alanine. UDP-N-acetylmuramoyl-L-alanyl-D-glutamyl-6-carboxy-L-lysyl-D-alanyl-D-alanine + di-trans,poly-cis-Undecaprenyl phosphate <=> UMP + Undecaprenyl-diphospho-N-acetylmuramoyl-L-alanyl-D-glutamyl-meso-2,6-diaminopimeloyl-D-alanyl-D-alanine (R05630, EC 2.7.8.13). Catalysed by phospho-N-acetylmuramoyl-pentapeptide-transferase: mraY (OV14_3585).
- Undecaprenyl-diphospho-N-acetylmuramoyl-L-alanyl-D-glutamyl-meso-2,6-diaminopimeloyl-D-alanyl-D-alanine <=> Undecaprenyl-diphospho-N-acetylmuramoyl-(N-acetylglucosamine)-L-alanyl-D-glutamyl-meso-2,6-diaminopimeloyl-D-alanyl-D-alanine. Undecaprenyl-diphospho-N-acetylmuramoyl-L-alanyl-D-glutamyl-meso-2,6-diaminopimeloyl-D-alanyl-D-alanine + UDP-N-acetyl-alpha-D-glucosamine <=> Undecaprenyl-diphospho-N-acetylmuramoyl-(N-acetylglucosamine)-L-alanyl-D-glutamyl-meso-2,6-diaminopimeloyl-D-alanyl-D-alanine + UDP (R05032, EC 2.4.1.227). Catalysed by UDP-N-acetylglucosamine--N-acetylmuramyl-(pentapeptide) pyrophosphoryl-undecaprenol N-acetylglucosamine transferase: murG (OV14_3582).
- UDP-glucose <=> D-Glucose 1-phosphate. UDP-glucose + H2O <=> UMP + D-Glucose 1-phosphate (R00287, EC 3.6.1.9). Catalysed by nucleoside triphosphate diphosphatase: OV14_2540.
- Sucrose <=> D-Glucose + D-Fructose. Sucrose + H2O <=> D-Fructose + D-Glucose (R00801, EC 3.2.1.20, 3.2.1.26). Catalysed by alpha-glucosidase: aglA1 (OV14_1612), aglA2 (OV14_3884); beta-fructofuranosidase: OV14_b1324.
- UDP-glucose <=> Cellulose. UDP-glucose + Cellulose <=> UDP + Cellulose (R02889, EC 2.4.1.12). Catalysed by cellulose synthase (UDP-forming): celA (OV14_a0265).
- Cellobiose <=> D-Glucose. Cellobiose + H2O <=> 2 D-Glucose (R00306, EC 3.2.1.21). Catalysed by beta-glucosidase: OV14_0411.
- Cellulose <=> Cellodextrin. Cellulose + H2O <=> Cellulose + Cellodextrin (R11307, EC 3.2.1.4). Catalysed by endoglucanase: OV14_0472.
- Cellodextrin <=> Cellobiose. Cellodextrin + (n-2) H2O <=> (n-2) D-Glucose + Cellobiose (R02887, EC 3.2.1.21). Catalysed by beta-glucosidase: OV14_0411.
- Cellodextrin <=> Cellobiose (R11308, EC 3.2.1.4). Catalysed by endoglucanase: OV14_0472.
- beta-D-Glucoside <=> D-Glucose. beta-D-Glucoside + H2O <=> D-Glucose + ROH (R03527, EC 3.2.1.21). Catalysed by beta-glucosidase: OV14_0411.
- D-Glucuronolactone <=> D-Glucarate. D-Glucuronolactone + NAD+ + 2 H2O <=> D-Glucarate + NADH + H+ (R02957, EC 1.2.1.3). Catalysed by aldehyde dehydrogenase (NAD+): OV14_4069, OV14_a0442, OV14_a1154, OV14_a1747, OV14_b0039, OV14_b0186.
- 5-Dehydro-4-deoxy-D-glucarate <=> 2,5-Dioxopentanoate. 5-Dehydro-4-deoxy-D-glucarate <=> 2,5-Dioxopentanoate + H2O + CO2 (R02279, EC 4.2.1.41). Catalysed by 5-dehydro-4-deoxyglucarate dehydratase: OV14_a1864, OV14_b0358, OV14_b0967.
- 2,5-Dioxopentanoate <=> 2-Oxoglutarate. 2,5-Dioxopentanoate + NAD+ + H2O <=> 2-Oxoglutarate + NADH + H+ (R11768, EC 1.2.1.-). Catalysed by alpha-ketoglutaric semialdehyde dehydrogenase: OV14_3931, OV14_a1826, OV14_b0966.
- 2-Dehydro-3-deoxy-L-arabinonate <=> 2,5-Dioxopentanoate. 2-Dehydro-3-deoxy-L-arabinonate <=> 2,5-Dioxopentanoate + H2O (R02278, EC 4.2.1.43). Catalysed by 2-keto-3-deoxy-L-arabinonate dehydratase: dapA (OV14_a1105).
- 3-Dehydro-L-gulonate <=> 3-Dehydro-L-gulonate 6-phosphate. 3-Dehydro-L-gulonate + ATP <=> 3-Dehydro-L-gulonate 6-phosphate + ADP (R07127, EC 2.7.1.53). Catalysed by L-xylulokinase: lyxK (OV14_a1167).
- L-Xylulose <=> L-Xylulose 5-phosphate. ATP + L-Xylulose <=> ADP + L-Xylulose 5-phosphate (R01901, EC 2.7.1.53). Catalysed by L-xylulokinase: lyxK.
- L-Arabinonate <=> 2-Dehydro-3-deoxy-L-arabinonate. L-Arabinonate <=> 2-Dehydro-3-deoxy-L-arabinonate + H2O (R02522, EC 4.2.1.25). Catalysed by L-arabonate dehydrase: ilvD3 (OV14_3930), ilvD3 (OV14_a1106).
- O-Succinyl-L-homoserine <=> L-Homocysteine. O-Succinyl-L-homoserine + Hydrogen sulfide <=> L-Homocysteine + Succinate (R01288, EC 2.5.1.-). Catalysed by O-succinylhomoserine sulfhydrylase: metZ (OV14_1441).
- Toluate <=> cis-1,2-Dihydroxy-4-methylcyclohexa-3,5-diene-1-carboxylate. Toluate + Oxygen + NADPH + H+ <=> cis-1,2-Dihydroxy-4-methylcyclohexa-3,5-diene-1-carboxylate + NADP+ (R05291, EC 1.14.12.-). Catalysed by benzoate/toluate 1,2-dioxygenase subunit alpha: OV14_a1477; benzoate/toluate 1,2-dioxygenase reductase component: OV14_a1475.
- cis-1,2-Dihydroxy-4-methylcyclohexa-3,5-diene-1-carboxylate <=> 4-Methylcatechol. cis-1,2-Dihydroxy-4-methylcyclohexa-3,5-diene-1-carboxylate + NADP+ <=> 4-Methylcatechol + CO2 + NADPH + H+ (R05293, EC 1.3.1.67). Catalysed by dihydroxycyclohexadiene carboxylate dehydrogenase: fabG2.
- Indole-3-acetaldehyde <=> Indole-3-acetate. Indole-3-acetaldehyde + NAD+ + H2O <=> Indole-3-acetate + NADH + H+ (R02678, EC 1.2.1.3). Catalysed by aldehyde dehydrogenase (NAD+): OV14_4069, OV14_a0442, OV14_a1154, OV14_a1747, OV14_b0039, OV14_b0186.
- (Indol-3-yl)acetamide <=> Indole-3-acetate. (Indol-3-yl)acetamide + H2O <=> Indole-3-acetate + Ammonia (R03096, EC 3.5.1.4). Catalysed by amidase: OV14_a1781, gatA.
- (Indol-3-yl)acetamide <=> 3-Indoleacetonitrile. (Indol-3-yl)acetamide <=> 3-Indoleacetonitrile + H2O (R04020, EC 4.2.1.84). Catalysed by nitrile hydratase subunit alpha: nthA (OV14_3492); nitrile hydratase subunit beta: nthB (OV14_3491).
- 3-Oxoadipate <=> 2-Maleylacetate. 3-Oxoadipate + NAD+ <=> 2-Maleylacetate + NADH + H+ (R02988, EC 1.3.1.32). Catalysed by maleylacetate reductase: OV14_a0026.
- 3-Oxoadipate <=> 2-Maleylacetate. 3-Oxoadipate + NADP+ <=> 2-Maleylacetate + NADPH + H+ (R02989, EC 1.3.1.32). Catalysed by maleylacetate reductase: OV14_a0026.
- 3,4-Dihydroxyphenylacetaldehyde <=> 3,4-Dihydroxyphenylacetate. 3,4-Dihydroxyphenylacetaldehyde + NAD+ + H2O <=> 3,4-Dihydroxyphenylacetate + NADH + H+ (R03300, EC 1.2.1.39). Catalysed by phenylacetaldehyde dehydrogenase: dhaS, OV14_b0283.
- 3-Hydroxyanthranilate <=> Cinnavalininate. 2 3-Hydroxyanthranilate + 4 Oxygen <=> Cinnavalininate + 2 Superoxide + 2 Hydrogen peroxide + 2 H+ (R02670, EC 1.11.1.21). Catalysed by catalase-peroxidase: OV14_b0543.
- Nicotinate D-ribonucleotide <=> Nicotinate. Nicotinate D-ribonucleotide + Diphosphate + ADP + Orthophosphate <=> Nicotinate + 5-Phospho-alpha-D-ribose 1-diphosphate + ATP + H2O + H+ (R01724, EC 6.3.4.21). Catalysed by nicotinate phosphoribosyltransferase: pncB (OV14_1512).
- Nicotinate <=> Nicotinamide. Nicotinamide + H2O <=> Nicotinate + Ammonia (R01268, EC 3.5.1.19). Catalysed by nicotinamidase/pyrazinamidase: OV14_1511.
- Nicotinate D-ribonucleotide <=> Deamino-NAD+. Deamino-NAD+ + H2O <=> AMP + Nicotinate D-ribonucleotide (R03004, EC 3.6.1.22, 3.6.1.9). Catalysed by NAD+ diphosphatase: OV14_1072; nucleoside triphosphate diphosphatase: OV14_2540.
- Nicotinate D-ribonucleotide <=> Nicotinate D-ribonucleoside. Nicotinate D-ribonucleotide + H2O <=> Nicotinate D-ribonucleoside + Orthophosphate (R03346, EC 3.1.3.5). Catalysed by 5'/3'-nucleotidase: surE; 5'-nucleotidase / UDP-sugar diphosphatase: OV14_0300.
- Nicotinate D-ribonucleoside <=> Nicotinate. Nicotinate D-ribonucleoside + Orthophosphate <=> Nicotinate + alpha-D-Ribose 1-phosphate + H+ (R02295, EC 2.4.2.1). Catalysed by purine-nucleoside phosphorylase: deoD.
- NAD+ <=> NADP+. ATP + NAD+ <=> ADP + NADP+ (R00104, EC 2.7.1.23). Catalysed by NAD+ kinase: OV14_2386.
- NAD+ <=> NADP+. NADPH + NAD+ <=> NADP+ + NADH (R00112, EC 1.6.1.1). Catalysed by NAD(P) transhydrogenase: OV14_2637.
- NAD+ <=> NADP+. NADPH + NAD+ + H+ <=> NADP+ + NADH + H+ (R13176, EC 7.1.1.1). Catalysed by proton-translocating NAD(P)+ transhydrogenase subunit alpha: OV14_0364, pntA2 (OV14_0365), OV14_b1188; proton-translocating NAD(P)+ transhydrogenase subunit beta: pntB (OV14_0363), OV14_b1187.
- dGDP <=> dGTP. dGTP + Pyruvate <=> dGDP + Phosphoenolpyruvate (R01858, EC 2.7.1.40). Catalysed by pyruvate kinase: OV14_0285.
- dGDP <=> dGMP. ATP + dGMP <=> ADP + dGDP (R02090, EC 2.7.4.8). Catalysed by guanylate kinase: OV14_2168.
- dCDP <=> dCMP. ATP + dCMP <=> ADP + dCDP (R01665, EC 2.7.4.25). Catalysed by CMP/dCMP kinase: OV14_1113.
- Links Enzyme N6-(lipoyl)lysine + 4-Methyl-2-oxopentanoate and [Dihydrolipoyllysine-residue (2-methylpropanoyl)transferase] S-(3-methylbutanoyl)dihydrolipoyllysine. 4-Methyl-2-oxopentanoate + Enzyme N6-(lipoyl)lysine <=> [Dihydrolipoyllysine-residue (2-methylpropanoyl)transferase] S-(3-methylbutanoyl)dihydrolipoyllysine + CO2 (R01702, EC 1.2.4.4). Catalysed by 2-oxoisovalerate dehydrogenase E1 component subunit alpha: bkdA1; 2-oxoisovalerate dehydrogenase E1 component subunit beta: bkdA2.
- L-Alanine <=> Pyruvate. L-Alanine + NAD+ + H2O <=> Pyruvate + Ammonia + NADH + H+ (R00396, EC 1.4.1.1). Catalysed by alanine dehydrogenase: OV14_2810.
- L-Alanine <=> D-Alanine (R00401, EC 5.1.1.1). Catalysed by alanine racemase: OV14_2147.
- (1R,6S)-1,6-Dihydroxycyclohexa-2,4-diene-1-carboxylate <=> Benzoate. Benzoate + NADPH + H+ + Oxygen <=> (1R,6S)-1,6-Dihydroxycyclohexa-2,4-diene-1-carboxylate + NADP+ (R05622, EC 1.14.12.10). Catalysed by benzoate/toluate 1,2-dioxygenase subunit alpha: OV14_a1477; benzoate/toluate 1,2-dioxygenase reductase component: OV14_a1475.
- 2,3-Dihydroxytoluene <=> 2-Hydroxy-6-keto-2,4-heptadienoate. 2,3-Dihydroxytoluene + Oxygen <=> 2-Hydroxy-6-keto-2,4-heptadienoate (R04089, EC 1.13.11.2). Catalysed by catechol 2,3-dioxygenase: OV14_1997.
- Formate <=> CO2. Formate + NAD+ <=> H+ + CO2 + NADH (R00519, EC 1.17.1.9). Catalysed by formate dehydrogenase major subunit: fdsA (OV14_0563), narB (OV14_a1627), narB (OV14_a1628); formate dehydrogenase iron-sulfur subunit: fdsB (OV14_0564); formate dehydrogenase subunit delta: fdsD (OV14_0561); formate dehydrogenase subunit gamma: fdsG (OV14_0565).
- 4-Guanidinobutanamide <=> 4-Guanidinobutanoate. 4-Guanidinobutanamide + H2O <=> 4-Guanidinobutanoate + Ammonia (R03180, EC 3.5.1.4). Catalysed by amidase: OV14_a1781, gatA.
- 4-Guanidinobutanoate <=> 4-Aminobutanoate. 4-Guanidinobutanoate + H2O <=> 4-Aminobutanoate + Urea (R01990, EC 3.5.3.7). Catalysed by guanidinobutyrase: speB (OV14_c0077).
- L-Arginine <=> D-Arginine (R00567, EC 5.1.1.10). Catalysed by amino-acid racemase: asr.
- 4-Guanidinobutanal <=> 4-Guanidinobutanoate. 4-Guanidinobutanal + NAD+ + H2O <=> 4-Guanidinobutanoate + NADH + H+ (R03177, EC 1.2.1.54). Catalysed by 4-guanidinobutyraldehyde dehydrogenase / NAD-dependent aldehyde dehydrogenase: OV14_b1223.
- D-Arginine <=> 5-Guanidino-2-oxopentanoate. D-Arginine + 2-Oxo acid <=> 5-Guanidino-2-oxopentanoate + D-Amino acid (R02924, EC 2.6.1.21). Catalysed by D-alanine transaminase: OV14_2537, OV14_a0195.
- L-Arginine <=> 5-Guanidino-2-oxopentanoate. L-Arginine + Pyruvate <=> 5-Guanidino-2-oxopentanoate + L-Alanine (R08197, EC 2.6.1.84). Catalysed by arginine:pyruvate transaminase: OV14_1495.
- L-Arginine <=> Octopine. Octopine + H2O + Acceptor <=> L-Arginine + Pyruvate + Reduced acceptor (R12707). Catalysed by octopine oxidase subunit A: ooxA (OV14_b0446); octopine oxidase subunit B: ooxB (OV14_b0444).
- Indole <=> L-Tryptophan. L-Serine + Indole <=> L-Tryptophan + H2O (R00674, EC 4.2.1.20). Catalysed by tryptophan synthase alpha chain: trpA; tryptophan synthase beta chain: trpB.
- 3-Dehydroshikimate <=> Shikimate. Shikimate + NAD+ <=> 3-Dehydroshikimate + NADH + H+ (R06847, EC 1.1.1.24). Catalysed by quinate/shikimate dehydrogenase (NAD+): OV14_a1268.
- Pyridoxal phosphate <=> Pyridoxamine phosphate. Pyridoxamine phosphate + H2O + Oxygen <=> Pyridoxal phosphate + Ammonia + Hydrogen peroxide (R00277, EC 1.4.3.5). Catalysed by pyridoxamine 5'-phosphate oxidase: pdxH.
- Pyridoxamine phosphate <=> Pyridoxamine. ATP + Pyridoxamine <=> ADP + Pyridoxamine phosphate (R02493, EC 2.7.1.35). Catalysed by pyridoxine kinase: OV14_0850.
- D-Gluconic acid <=> D-Glucono-1,5-lactone. D-Glucono-1,5-lactone + H2O <=> D-Gluconic acid (R01519, EC 3.1.1.17). Catalysed by gluconolactonase: gnl.
- D-Glucono-1,5-lactone <=> D-Glucose. D-Glucose + Ubiquinone <=> D-Glucono-1,5-lactone + Ubiquinol (R06620, EC 1.1.5.2). Catalysed by quinoprotein glucose dehydrogenase: OV14_1978.
- D-Gluconic acid <=> 6-Phospho-D-gluconate. ATP + D-Gluconic acid <=> ADP + 6-Phospho-D-gluconate (R01737, EC 2.7.1.12). Catalysed by gluconokinase: idnK (OV14_a0259).
- 2-Dehydro-3-deoxy-D-gluconate <=> (4S)-4,6-Dihydroxy-2,5-dioxohexanoate. 2-Dehydro-3-deoxy-D-gluconate + NAD+ <=> (4S)-4,6-Dihydroxy-2,5-dioxohexanoate + NADH + H+ (R01542, EC 1.1.1.127). Catalysed by 2-dehydro-3-deoxy-D-gluconate 5-dehydrogenase: OV14_b0194, OV14_b0359.
- O-Phospho-L-serine <=> L-Cysteine. O-Phospho-L-serine + Hydrogen sulfide <=> L-Cysteine + Orthophosphate (R07274, EC 2.5.1.47). Catalysed by cysteine synthase: cysK1, cysK2.
- Thymine <=> Thymidine. Thymidine + Orthophosphate <=> Thymine + 2-Deoxy-D-ribose 1-phosphate (R01570, EC 2.4.2.4). Catalysed by thymidine phosphorylase: deoA (OV14_0968).
- Thymidine <=> dTMP. ATP + Thymidine <=> ADP + dTMP (R01567, EC 2.7.1.21). Catalysed by thymidine kinase: tdk (OV14_3871).
- dTTP <=> dTMP. dTTP + H2O <=> dTMP + Diphosphate (R11323, EC 3.6.1.9, 3.6.1.-). Catalysed by nucleoside triphosphate diphosphatase: OV14_2540; nucleoside triphosphate pyrophosphatase: OV14_0878, OV14_1523.
- Thymidine <=> dTMP. dTMP + H2O <=> Thymidine + Orthophosphate (R01569, EC 3.1.3.5, 3.1.3.89). Catalysed by 5'/3'-nucleotidase: surE; 5'-nucleotidase: OV14_2120; 5'-nucleotidase / UDP-sugar diphosphatase: OV14_0300.
